One subsystem of KBase model GCF_000023325.1, a genome-scale metabolic model of Kosmotoga olearia TBF 19.5.1: 9 reactions and 6 genes.
The model file names no subsystems; reactions are grouped by the subsystem or pathway that their identifiers have in BiGG, VMH, KEGG or MetaCyc, so a group may be only a fragment of its pathway.

- L-2-Amino-6-oxopimelate -> H2O + H+ + tetrahydrodipicolinate in the cytosol. rxn03012 (EC 3.5.99.-), no gene assigned.
- H2O + Acetyl-CoA + tetrahydrodipicolinate <-> CoA + L-2-Acetamido-6-oxopimelate in the cytosol. Acetyl-CoA:L-2,3,4,5-tetrahydrodipicolinate N2-acetyltransferase (EC 2.3.1.89), encoded by KOLE_RS00535.
- L-Glutamate + L-2-Acetamido-6-oxopimelate -> 2-Oxoglutarate + N-acetyl-LL-2,6-diaminopimelate in the cytosol. Acetyl-L,L-diaminopimelate aminotransferase (EC 2.6.1.-), no gene assigned.
- H2O + N-acetyl-LL-2,6-diaminopimelate <-> Acetate + LL-2,6-Diaminopimelate in the cytosol. N6-Acetyl-LL-2,6-diaminoheptanedioate amidohydrolase (EC 3.5.1.47), encoded by KOLE_RS02705.
- LL-2,6-Diaminopimelate <-> meso-2,6-Diaminopimelate in the cytosol. LL-2,6-Diaminoheptanedioate 2-epimerase (EC 5.1.1.7), encoded by KOLE_RS00550.
- ATP + meso-2,6-Diaminopimelate + UDP-N-acetylmuramoyl-L-alanyl-D-glutamate -> ADP + Phosphate + H+ + UDP-N-acetylmuramoyl-L-alanyl-D-gamma-glutamyl-meso-2-6-diaminopimelate in the cytosol. UDP-N-acetylmuramoyl-L-alanyl-D-glutamate:(L)-meso-2,6-diaminoheptanedioate gamma-ligase (ADP-forming) (EC 6.3.2.13), encoded by KOLE_RS06925 and KOLE_RS02600.
- ATP + Ala-Ala + UDP-N-acetylmuramoyl-L-alanyl-D-gamma-glutamyl-meso-2-6-diaminopimelate -> ADP + Phosphate + H+ + UDP-N-acetylmuramoyl-L-alanyl-D-glutamyl-6-carboxy-L-lysyl-D-alanyl- D-alanine in the cytosol. UDP-N-acetylmuramoyl-L-alanyl-D-glutamyl-meso-2,6-diaminoheptanedioate:D-alanyl-D-alanine ligase(ADP-forming) (EC 6.3.2.10, 6.3.2.15), no gene assigned.
- H+ + meso-2,6-Diaminopimelate -> CO2 + L-Lysine in the cytosol. meso-2,6-diaminoheptanedioate carboxy-lyase (L-lysine-forming) (EC 4.1.1.20), encoded by KOLE_RS04395.
- NADPH + H+ + Dihydrodipicolinate -> NADP + tetrahydrodipicolinate in the cytosol. 2,3,4,5-Tetrahydrodipicolinate:NADP+ oxidoreductase (EC 1.3.1.26), no gene assigned.

Genes: KOLE_RS00535, KOLE_RS00550, KOLE_RS02705, KOLE_RS06925, KOLE_RS02600, KOLE_RS04395

Subsystem: Lysine biosynthesis